blankName (saracardoso/Metabolic_Models): Alanine, aspartate and glutamate metabolism
Organism: Homo sapiens
37 reactions and 37 genes.

1. MAR03822, EC 1.5.1.12
   1-pyrroline-5-carboxylate + 2 H2O + NAD+ -> glutamate + H+ + NADH  (mitochondria)
   Genes: ALDH4A1
   KEGG R00707; MetaNetX MNXR102301 Closed in the default model.

2. MAR03804, EC 1.4.1.3
   AKG + 2 H+ + NADPH + NH3 <-> glutamate + H2O + NADP+  (mitochondria)
   Genes: GLUD1 or GLUD2
   Evidence: PMID 11254391, 3377777
   KEGG R00248; MetaNetX MNXR100086

3. MAR04109, EC 2.6.1.2
   AKG + alanine <-> glutamate + pyruvate  (mitochondria)
   Genes: GPT2
   Evidence: PMID 15663181, 2088925, 454616
   Rhea 19456, 19453; KEGG R00258; MetaNetX MNXR95698

4. MAR04693, EC 2.6.1.19
   4-aminobutyrate + AKG <-> glutamate + succinate semialdehyde  (mitochondria)
   Genes: ABAT
   KEGG R01648; MetaNetX MNXR95186

5. MAR04287, EC 1.2.1.16
   H2O + NADP+ + succinate semialdehyde -> 2 H+ + NADPH + succinate  (mitochondria)
   Genes: LDHA
   Evidence: PMID 4066712, 7814412
   Rhea 13214, 13213; KEGG R00714; MetaNetX MNXR104541

6. MAR04285, EC 1.2.1.24, 1.2.1.16
   H2O + NAD+ + succinate semialdehyde -> 2 H+ + NADH + succinate  (mitochondria)
   Genes: ALDH5A1 or KIAA0319
   Evidence: PMID 3190233, 656447, 7616245, 7814412
   Rhea 13218, 13217; KEGG R00713; MetaNetX MNXR104540 Closed in the default model.

7. Formation of 4-Hydroxy-Butyrate, EC 2.3.1.9
   H+ + NADH + succinate semialdehyde -> NAD+ + 4-Hydroxy-Butyrate  (mitochondria)
   Evidence: PMID 9553943, 3126356

8. MAR04197, EC 2.6.1.15, 2.6.1.63
   glutamine + pyruvate -> 2-oxoglutaramate + alanine  (mitochondria)
   Genes: AADAT or KYAT3
   Evidence: PMID 12850267, 1296212, 3003500, 4762917, 4797019, 4822504, 5059882
   KEGG R00576; MetaNetX MNXR105309

9. MAR04115, EC 3.5.1.3
   2-oxoglutaramate + H2O -> AKG + H+ + NH3  (mitochondria)
   Genes: NIT2
   Evidence: PMID 3003502, 319948, 4436326, 5114531, 894284
   KEGG R00269; MetaNetX MNXR105306

10. MAR03802, EC 1.4.1.3
   AKG + 2 H+ + NADH + NH3 -> glutamate + H2O + NAD+  (mitochondria)
   Genes: GLUD1 or GLUD2
   Evidence: PMID 11254391, 3377777
   KEGG R00243; MetaNetX MNXR100085 Closed in the default model.

11. MAR03827, EC 2.6.1.1
   AKG + aspartate -> glutamate + OAA  (mitochondria)
   Genes: GOT2
   Evidence: PMID 3207426, 7499788, 7719646
   KEGG R00355; MetaNetX MNXR96079 Closed in the default model.

12. MAR03865, EC 2.6.1.1, 2.6.1.7
   3-sulfinoalanine + AKG + H+ -> 3-sulfinylpyruvic acid + glutamate  (mitochondria)
   Genes: GOT2
   KEGG R02619 Closed in the default model.

13. MAR06780, EC 2.6.1.5, 2.6.1.57, 2.6.1.1
   AKG + tyrosine -> 4-hydroxyphenylpyruvate + glutamate  (mitochondria)
   Genes: GOT2 or TAT
   KEGG R00734 Closed in the default model.

14. MAR03862, EC 3.4.19.5
   asparagine + H2O -> aspartate + H+ + NH3  (mitochondria)
   Genes: ASRGL1 or ASPG
   KEGG R00485; MetaNetX MNXR96056 Closed in the default model.

15. MAR08626
   acetyl-CoA + aspartate -> CoA + H+ + N-acetyl-L-aspartate  (mitochondria)
   Genes: ASPNAT
   KEGG R00487; MetaNetX MNXR96087 Closed in the default model.

16. MAR03870, EC 1.8.1.7
   GSSG + H+ + NADPH -> 2 GSH + NADP+  (mitochondria)
   Genes: GSR
   Evidence: PMID 10708558, 10781871, 1154381, 12821209, 237922, 3003504, 31912, 4380255, 6170346, 8981046, 9621574
   Rhea 11742, 11740; KEGG R00115; MetaNetX MNXR100098 Closed in the default model.

17. MAR03873, EC 6.3.4.16
   2 ATP + CO2 + H2O + NH3 -> 2 ADP + carbamoyl-phosphate + 2 H+ + Pi  (mitochondria)
   Genes: CPS1
   Evidence: PMID 15897806, 175068, 2893372, 3886433, 4347313, 7248316
   KEGG R00149; MetaNetX MNXR96884 Closed in the default model.

18. MAR08654, EC 6.3.4.16
   2 ATP + HCO3- + NH3 -> 2 ADP + carbamoyl-phosphate + H+ + Pi  (mitochondria)
   Genes: CPS1
   MetaNetX MNXR96487 Closed in the default model.

19. MAR03892, EC 3.5.1.2, 3.5.1.38
   glutamine + H2O -> glutamate + H+ + NH3  (mitochondria)
   Genes: GLS
   Evidence: PMID 11015561, 11130979, 17267261, 6704422
   Rhea 15890, 15889; KEGG R00256; MetaNetX MNXR100030

20. MAR04118, EC 1.8.1.7
   GSSG + H+ + NADPH -> 2 GSH + NADP+  (cytosol)
   Genes: GSR
   Evidence: PMID 10708558, 10781871, 1154381, 12821209, 237922, 3003504, 31912, 4380255, 6170346, 8981046, 9621574
   Rhea 11742, 11740; KEGG R00115; MetaNetX MNXR100098

21. MAR06969, EC 3.5.1.15
   H2O + N-acetyl-L-asparagine -> acetate + asparagine  (cytosol)
   Genes: ASPA or ACY3
   Evidence: PMID 10837925, 8252036
   MetaNetX MNXR103711 Closed in the default model.

22. MAR04172, EC 3.5.1.1, 3.5.1.38
   asparagine + H2O -> aspartate + H+ + NH3  (cytosol)
   Genes: ASRGL1 or ASPG
   Evidence: PMID 4311065, 4894450
   KEGG R00485; MetaNetX MNXR96056 Closed in the default model.

23. MAR03811, EC 6.3.4.5
   aspartate + ATP + citrulline -> AMP + argininosuccinate + H+ + PPi  (cytosol)
   Genes: ASS1
   Evidence: PMID 12055339, 518841, 6194510, 650761, 652976, 7776957
   KEGG R01954; MetaNetX MNXR95949 Closed in the default model.

24. MAR03813, EC 4.3.2.1
   arginine + fumarate <-> argininosuccinate  (cytosol)
   Genes: ASL or CRCP
   Evidence: PMID 11092456, 12055339
   KEGG R01086; MetaNetX MNXR95948

25. MAR03829, EC 2.6.1.1
   AKG + aspartate <-> glutamate + OAA  (cytosol)
   Genes: GOT1 or GOT1L1
   Evidence: PMID 3207426, 7499788, 7719646
   KEGG R00355; MetaNetX MNXR96079

26. MAR03890, EC 6.3.1.2
   ATP + glutamate + NH3 -> ADP + glutamine + Pi  (cytosol)
   Genes: GLUL or LGSN
   Evidence: PMID 11080211, 1356223, 14583610, 16213501, 7595668, 8838581, 9053810
   KEGG R00253; MetaNetX MNXR100024 Closed in the default model.

27. MAR09802, EC 3.5.1.2, 3.5.1.38
   glutamine + H2O -> glutamate + H+ + NH3  (cytosol)
   Genes: GLS2
   Evidence: PMID 11015561, 11130979, 17267261, 6704422
   Rhea 15890, 15889; KEGG R00256; MetaNetX MNXR100030 Closed in the default model.

28. MAR03899, EC 2.6.1.2
   AKG + alanine <-> glutamate + pyruvate  (cytosol)
   Genes: GPT
   Evidence: PMID 15663181, 2088925, 454616
   Rhea 19456, 19453; KEGG R00258; MetaNetX MNXR95698

29. MAR04690, EC 4.1.1.15
   glutamate + H+ -> 4-aminobutyrate + CO2  (cytosol)
   Genes: GAD1 or GAD2
   KEGG R00261; MetaNetX MNXR95942 Closed in the default model.

30. MAR06970, EC 2.6.1.2
   (S)-2-aminobutanoate + AKG <-> 2-oxobutyrate + glutamate  (cytosol)
   Genes: GPT
   Evidence: PMID 6820415
   MetaNetX MNXR103594

31. MAR04196, EC 2.6.1.15, 2.6.1.63
   glutamine + pyruvate -> 2-oxoglutaramate + alanine  (cytosol)
   Genes: KYAT1
   Evidence: PMID 12850267, 1296212, 3003500, 4762917, 4797019, 4822504, 5059882
   KEGG R00576; MetaNetX MNXR105309

32. MAR04114, EC 3.5.1.3
   2-oxoglutaramate + H2O -> AKG + H+ + NH3  (cytosol)
   Genes: NIT2
   Evidence: PMID 3003502, 319948, 4436326, 5114531, 894284
   KEGG R00269; MetaNetX MNXR105306

33. MAR07642
   D-alanine <-> alanine  (cytosol)
   Genes: PLPBP
   KEGG R00401; MetaNetX MNXR95693

34. MAR03903, EC 6.3.5.4
   aspartate + ATP + glutamine + H2O -> AMP + asparagine + glutamate + H+ + PPi  (cytosol)
   Genes: ASNS
   Evidence: PMID 4216348
   KEGG R00578; MetaNetX MNXR96059 Closed in the default model.

35. MAR03831, EC 4.3.1.1
   aspartate -> fumarate + H+ + NH3  (cytosol)
   Genes: FH
   KEGG R00490 Closed in the default model.

36. MAR07641, EC 1.4.3.1
   D-aspartate + H2O + O2 -> H+ + H2O2 + NH3 + OAA  (peroxisome)
   Genes: DDO
   Rhea 12513, 12512; KEGG R00359; MetaNetX MNXR97153

37. MAR08628, EC 3.5.1.15
   H2O + N-acetyl-L-aspartate -> acetate + aspartate  (cytosol)
   Genes: ASPA or ACY3
   KEGG R00488; MetaNetX MNXR101806 Closed in the default model.

Genes: GLUD1, GLUD2, ASS1, ASL, CRCP, ALDH4A1, GOT2, GOT1, GOT1L1, FH, ASRGL1, ASPG, GSR, CPS1, GLUL, LGSN, GLS, GLS2, GPT, ASNS, GPT2, NIT2, KYAT1, AADAT, KYAT3, LDHA, GAD1, GAD2, ABAT, TAT, ASPA, ACY3, DDO, PLPBP, ASPNAT, ALDH5A1, KIAA0319